One subsystem of The Consensus Genome-Scale Metabolic Model of Yeast (hongzhonglu/digital_cell_course), a genome-scale metabolic model of Saccharomyces cerevisiae S288C: 10 reactions and 11 genes.

1. 2-dehydropantoate 2-reductase, EC 1.1.1.169
   2-dehydropantoate + H+ + NADPH → (R)-pantoate + NADP(+)  (cytoplasm)
   Genes: PAN5 [YHR063C]

2. pantothenate synthase, EC 6.3.2.1
   (R)-pantoate + ATP + beta-alanine → (R)-pantothenate + AMP + diphosphate + H+  (cytoplasm)
   Genes: PAN6 [YIL145C]

3. pantothenate kinase, EC 2.7.1.33
   (R)-pantothenate + ATP → (R)-4'-phosphopantothenic acid + ADP + H+  (cytoplasm)
   Genes: CAB1 [YDR531W]

4. phosphopantothenate-cysteine ligase, EC 6.3.2.5
   (R)-4'-phosphopantothenic acid + CTP + L-cysteine → CMP + diphosphate + H+ + N-[(R)-4-phosphonopantothenoyl]-L-cysteine  (cytoplasm)
   Genes: CAB2 [YIL083C]

5. phosphopantothenoylcysteine decarboxylase, EC 4.1.1.36
   H+ + N-[(R)-4-phosphonopantothenoyl]-L-cysteine → carbon dioxide + pantetheine 4'-phosphate  (cytoplasm)
   Genes: CAB3 [YKL088W] and SIS2 [YKR072C] and VHS3 [YOR054C]

6. pantetheine-phosphate adenylyltransferase, EC 2.7.7.3
   ATP + H+ + pantetheine 4'-phosphate → 3'-dephospho-CoA + diphosphate  (cytoplasm)
   Genes: CAB4 [YGR277C]
   Evidence: PMID 19266201

7. dephospho-CoA kinase
   3'-dephospho-CoA + ATP → ADP + coenzyme A + H+  (cytoplasm)
   Genes: CAB5 [YDR196C]

8. 3-methyl-2-oxobutanoate hydroxymethyltransferase, EC 2.1.2.11
   3-methyl-2-oxobutanoate + 5,10-methylenetetrahydrofolate + H2O → 2-dehydropantoate + THF  (mitochondrion)
   Genes: ECM31 [YBR176W]

9. acyl carrier protein synthase, EC 2.7.8.7
   coenzyme A + H2O → adenosine 3',5'-bismonophosphate + 2 H+ + pantetheine 4'-phosphate  (mitochondrion)
   Genes: PPT2 [YPL148C]

10. panthetheine-phosphate adenylyltransferase
   ATP + H+ + pantetheine 4'-phosphate → 3'-dephospho-CoA + diphosphate  (mitochondrion)

Genes: PAN5, ECM31, PPT2, CAB4, CAB1, PAN6, CAB2, CAB3, SIS2, VHS3, CAB5

Subsystem: Pantothenate and coa biosynthesis